One subsystem of 165096.0 (lanl/friendlyNets), a genome-scale metabolic model of Weissella koreensis: 10 reactions and 7 genes.
The model file names no subsystems; reactions are grouped by the subsystem or pathway that their identifiers have in BiGG, VMH, KEGG or MetaCyc, so a group may be only a fragment of its pathway.

- N-Acetyl-D-glucosamine 6-phosphate + H2O ⇌ Acetate + D-Glucosamine phosphate in the cytosol. N-Acetyl-D-glucosamine-6-phosphate amidohydrolase (EC 3.5.1.25), encoded by WP_006844993.1.
- H2O + D-Glucosamine phosphate → NH3 + D-fructose-6-phosphate in the cytosol. D-glucosamine-6-phosphate aminohydrolase (ketol isomerizing) (EC 3.5.99.6), encoded by WP_006845658.1.
- D-Glucosamine1-phosphate ⇌ D-Glucosamine phosphate in the cytosol. D-Glucosamine 1-phosphate 1,6-phosphomutase (EC 5.4.2.10), encoded by WP_104914490.1.
- NADP + UDP-MurNAc ⇌ UDP-N-acetylglucosamine enolpyruvate + NADPH + H+ in the cytosol. UDP-N-acetylmuramate:NADP+ oxidoreductase (EC 1.1.1.158, 1.3.1.98), encoded by WP_006845834.1.
- D-Glucosamine1-phosphate + Acetyl-CoA → N-Acetyl-D-glucosamine1-phosphate + CoA + H+ in the cytosol. Acetyl-CoA:D-glucosamine-1-phosphate N-acetyltransferase (EC 2.3.1.157), encoded by WP_104914529.1 and WP_104914529.1.
- UTP + N-Acetyl-D-glucosamine1-phosphate → PPi + UDP-N-acetylglucosamine in the cytosol. UTP:N-acetyl-alpha-D-glucosamine-1-phosphate uridylyltransferase (EC 2.7.7.23), encoded by WP_104914529.1 and WP_104914529.1.
- H2O + UDP-N-acetylglucosamine → N-Acetyl-D-mannosamine + UDP in the cytosol. UDP-N-acetyl-D-glucosamine 2-epimerase (EC 3.2.1.183, 5.1.3.14), encoded by WP_006845993.1.
- UDP-N-acetylglucosamine ⇌ UDP-N-acetyl-D-mannosamine in the cytosol. UDP-N-acetyl-D-glucosamine 2-epimerase (EC 5.1.3.14), encoded by WP_006845993.1.
- UDP-N-acetylglucosamine + Phosphoenolpyruvate → Phosphate + UDP-N-acetylglucosamine enolpyruvate in the cytosol. Phosphoenolpyruvate:UDP-N-acetyl-D-glucosamine 1-carboxyvinyl-transferase (EC 2.5.1.7), encoded by WP_006845910.1.
- UDP-N-acetylglucosamine → UDP-N-acetyl-D-galactosamine in the cytosol. UDP-N-acetyl-D-glucosamine 4-epimerase (EC 5.1.3.2, 5.1.3.7), no gene assigned.

Genes: WP_006845993.1, WP_006844993.1, WP_006845658.1, WP_006845834.1, WP_006845910.1, WP_104914529.1, WP_104914490.1

Subsystem: Amino sugar and nucleotide sugar metabolism